One subsystem of AGORA2 Lactobacillus brevis DSM 20054, a genome-scale metabolic model of Lactobacillus brevis DSM 20054, version 2.01: 3 reactions and 3 genes.
Reactions are grouped by the subsystem they have in other AGORA2 strains.

- ATP + L-proline + tRNA(Pro) => AMP + Diphosphate + L-Prolyl-tRNA(Pro) in the cytoplasm. Prolyl-tRNA synthetase (EC 6.1.1.15), encoded by FC61_RS01415.
- L-Glutamyl-tRNA(Glu) + H+ + NADPH => L-Glutamate 1-semialdehyde + NADP+ + tRNA (Glu) in the cytoplasm. glutamyl-tRNA reductase (EC 1.2.1.70), no gene assigned.
- ATP + L-glutamate + tRNA (Glu) => AMP + L-Glutamyl-tRNA(Glu) + Diphosphate in the cytoplasm. Glutamyl-tRNA synthetase (EC 6.1.1.17), encoded by FC61_RS05825 or FC61_RS10020 or FC61_RS05825 or FC61_RS10020.

Subsystem: tRNA Charging